Valine, leucine, and isoleucine metabolism in Escherichia coli H489
Subsystem of AGORA2 Escherichia coli H489, a genome-scale metabolic model of Escherichia coli H489, version 2.01. It holds 32 reactions and 37 genes.

1. acyl-CoA dehydrogenase (Isobutiryl-CoA), EC 1.3.8.1
   2 isobutyryl-CoA(4-) + O2 → 2 2-Methylprop-2-enoyl-CoA + 2 H2O  (cytosol)
   Genes: ERGG_RS22485

2. (2S)-alpha-Leucine 2,3-aminomutase
   L-leucine ⇌ (3R)-beta-Leucine  (cytosol)
   Genes: ERGG_RS12740

3. dihydroxy-acid dehydratase (2,3-dihydroxy-3-methylbutanoate), EC 4.2.1.9
   (R)-2,3-Dihydroxy-3-methylbutanoate → 3-methyl-2-oxobutanoate + H2O  (cytosol)
   Genes: 656404.3.4528.peg

4. 3-methyl-2-oxobutanoate synthase, EC 2.3.3.13, 4.1.3.12
   3-Carboxy-3-hydroxy-4-methylpentanoate + CoA + H+ ⇌ 3-methyl-2-oxobutanoate + Acetyl-CoA + H2O  (cytosol)
   Genes: 656404.3.3590.peg

5. Valine Transaminase, EC 2.6.1.42, 2.6.1.6
   2-Oxoglutarate + L-valine ⇌ 3-methyl-2-oxobutanoate + L-glutamate  (cytosol)
   Genes: 656404.3.4527_18.peg

6. Valine-pyruvate aminotransferase, reversible, EC 2.6.1.66
   Pyruvate + L-valine ⇌ 3-methyl-2-oxobutanoate + L-alanine  (cytosol)
   Genes: 656404.3.4238.peg

7. Isoleucine Transaminase, EC 2.6.1.42
   2-Oxoglutarate + L-isoleucine ⇌ 3-methyl-2-oxopentanoate + L-glutamate  (cytosol)
   Genes: 656404.3.4527_18.peg

8. 2-oxoisovalerate dehydrogenase (acylating; 3-methyl-2-oxopentanoate), EC 1.2.1.25
   3-methyl-2-oxopentanoate + CoA + NAD+ → 2-methylbutanoyl-CoA(4-) + CO2 + NADH  (cytosol)

9. (S)-2-methylbutanoyl-CoA:oxygen 2,3-oxidoreductase, EC 1.3.8.1
   2 2-methylbutanoyl-CoA(4-) + O2 → 2 2-methylcrotonoyl-CoA(4-) + 2 H2O  (cytosol)
   Genes: ERGG_RS22485

10. Leucine Transaminase, EC 2.6.1.42, 2.6.1.6, 2.6.1.67
   2-Oxoglutarate + L-leucine ⇌ 4-methyl-2-oxopentanoate + L-glutamate  (cytosol)
   Genes: 656404.3.4527_18.peg

11. 2-oxoisovalerate dehydrogenase (acylating; 4-methyl-2-oxopentaoate), EC 1.2.1.25
   4-methyl-2-oxopentanoate + CoA + NAD+ ⇌ CO2 + Isovaleryl-CoA + NADH  (cytosol)

12. 3 hydroxyisobutyrate dehydrogenase, EC 1.1.1.31
   3-hydroxy-2-methylpropanoate + NAD+ → 2-methyl-3-oxopropanoate + H+ + NADH  (cytosol)
   Genes: ERGG_RS00960 or ERGG_RS12370

13. (2R,3S)-3-methylmalate:NAD+ oxidoreductase
   D-erythro-3-Methylmalate + NAD+ → 2-Oxobutanoate + CO2 + NADH  (cytosol)
   Genes: 656404.3.3589.peg

14. (S)-2-Aceto-2-hydroxybutanoate pyruvate-lyase (carboxylating), EC 2.2.1.6
   2-Oxobutanoate + Hydroxy ethyl Thiamin diphosphate ⇌ (S)-2-Aceto-2-hydroxybutanoate + Thiamine diphosphate  (cytosol)
   Genes: 656404.3.3592_6.peg or 656404.3.3593_7.peg or 656404.3.3829_7.peg or 656404.3.3830_6.peg or 656404.3.4525_6.peg or 656404.3.4526_7.peg

15. (S)-2-Aceto-2-hydroxybutanoate isomerase, EC 1.1.1.86, 5.4.99.3
   (S)-2-Aceto-2-hydroxybutanoate ⇌ (R)-3-Hydroxy-3-methyl-2-oxopentanoate  (cytosol)
   Genes: (ERGG_RS01380 or WP_000024939.1) or (WP_000024939.1 or ERGG_RS01380)

16. (R)-2,3-Dihydroxy-3-methylpentanoate:NADP+ oxidoreductase, EC 1.1.1.86
   (R)-2,3-Dihydroxy-3-methylpentanoate + NADP+ ⇌ (R)-3-Hydroxy-3-methyl-2-oxopentanoate + H+ + NADPH  (cytosol)
   Genes: (WP_000024939.1 or ERGG_RS01380) or (ERGG_RS01380 or WP_000024939.1)

17. ketol-acid reductoisomerase (2-Acetolactate), EC 1.1.1.86
   (S)-2-Aceto-2-hydroxybutanoate + H+ + NADPH ⇌ (R)-2,3-Dihydroxy-3-methylpentanoate + NADP+  (cytosol)
   Genes: 656404.3.4531.peg

18. Dihydroxy-acid dehydratase (2,3-dihydroxy-3-methylpentanoate), EC 4.2.1.9
   (R)-2,3-Dihydroxy-3-methylpentanoate → 3-methyl-2-oxopentanoate + H2O  (cytosol)
   Genes: 656404.3.4528.peg

19. pyruvatethiamin diphosphate acetaldehydetransferase, EC 2.2.1.6
   H+ + Pyruvate + Thiamine diphosphate → CO2 + Hydroxy ethyl Thiamin diphosphate  (cytosol)
   Genes: ((WP_001300383.1 or ERGG_RS01405 or ERGG_RS05745 or ERGG_RS04665) and (ERGG_RS01410 or ERGG_RS05750 or ERGG_RS04660)) or (ERGG_RS05580 or WP_000003829.1) or WP_000751614.1

20. 2-Acetolactate pyruvate-lyase (carboxylating), EC 2.2.1.6
   (S)-2-Acetolactate + Thiamine diphosphate ⇌ Hydroxy ethyl Thiamin diphosphate + Pyruvate  (cytosol)
   Genes: 656404.3.3592_6.peg or 656404.3.3593_7.peg or 656404.3.3829_7.peg or 656404.3.3830_6.peg or 656404.3.4525_6.peg or 656404.3.4526_7.peg

21. acetolactate synthase, EC 2.2.1.6
   H+ + 2 Pyruvate → (S)-2-Acetolactate + CO2  (cytosol)
   Genes: WP_000751614.1

22. (S)-2-Acetolactate isomerase, EC 5.4.99.3, 1.1.1.86
   (S)-2-Acetolactate ⇌ 2-Oxo-3-hydroxyisovalerate  (cytosol)
   Genes: 656404.3.4531.peg

23. ketol-acid reductoisomerase (2,3-dihydroxy-3-methylbutanoate), EC 1.1.1.86
   (R)-2,3-Dihydroxy-3-methylbutanoate + NADP+ ⇌ 2-Oxo-3-hydroxyisovalerate + H+ + NADPH  (cytosol)
   Genes: 656404.3.4531.peg

24. ketol-acid reductoisomerase (2,3-dihydroxy-3-methylbutanoate), EC 1.1.1.86
   (R)-2,3-Dihydroxy-3-methylbutanoate + NADP+ ⇌ (S)-2-Acetolactate + H+ + NADPH  (cytosol)
   Genes: 656404.3.4531.peg

25. Lipoamide synthase, EC 1.2.4.1
   S-Acetyldihydrolipoamide + Thiamine diphosphate → Hydroxy ethyl Thiamin diphosphate + lipoamide  (cytosol)
   Genes: ERGG_RS05580 or WP_000003829.1

26. 3-isopropylmalate dehydrogenase (EC 1.1.1.85)
   3-Carboxy-2-hydroxy-4-methylpentanoate + NAD+ ⇌ 3-Carboxy-4-methyl-2-oxopentanoate + H+ + NADH  (cytosol)
   Genes: 656404.3.3589.peg

27. 2-Oxo-4-methyl-3-carboxypentanoate decarboxylation, EC 1.1.1.85
   3-Carboxy-4-methyl-2-oxopentanoate + H+ → 4-methyl-2-oxopentanoate + CO2  (cytosol)

28. 3-isopropylmalate dehydratase, EC 4.2.1.33
   3-Carboxy-2-hydroxy-4-methylpentanoate ⇌ 2-Isopropylmaleate + H2O  (cytosol)
   Genes: 656404.3.3587_16.peg or 656404.3.3588_15.peg

29. 2-isopropylmalate hydratase, EC 4.2.1.33
   2-Isopropylmaleate + H2O ⇌ 3-Carboxy-3-hydroxy-4-methylpentanoate  (cytosol)
   Genes: 656404.3.3587_16.peg or 656404.3.3588_15.peg

30. 2-Methylacetyl-CoA thiolase, EC 2.3.1.16
   2-methylacetoacetyl-CoA(4-) + CoA → Acetyl-CoA + Propanoyl-CoA  (cytosol)
   Genes: ERGG_RS12365 or WP_000438708.1 or ERGG_RS00965 or ERGG_RS12945 or WP_000531952.1

31. Methylmalonyl Coenzyme A Decarboxylase, EC 4.1.1.9
   H+ + (S)-methylmalonyl-CoA(5-) → CO2 + Propanoyl-CoA  (cytosol)
   Genes: WP_000122080.1 or ERGG_RS09400

32. (2R,3S)-2-methylmalyl-CoA hydro-lyase (2-methylfumaryl-CoA-forming)
   L-erythro-3-Methylmalyl-CoA ⇌ H2O + H+ + Mesaconyl-CoA  (cytosol)
   Genes: ERGG_RS12370 or ERGG_RS00960